One subsystem of 2016_01_18_meoh_models (marichards/methanococcus), a genome-scale metabolic model of an organism or community that the file does not name: 9 reactions and 5 genes.

1. MptA
   H2O + GTP -> H+ + Formate + PPi + 7,8-dihydronepterin 2' :3'-cyclicphosphate  (cytosol)
   Genes: mmp0034

2. 7,8-dihydronepterin 2' :3'-cyclicphosphate hydrolase
   H2O + 7,8-dihydronepterin 2' :3'-cyclicphosphate -> Dihydroneopterin phosphate  (cytosol)
   Genes: mmp0230

3. Dihydroneopterin monophosphate dephosphorylase, EC 3.6.1.-
   H2O + Dihydroneopterin phosphate <-> H+ + Phosphate + Dihydroneopterin  (cytosol)

4. Dihydroneopterin aldolase, EC 4.1.2.25
   Dihydroneopterin <-> 6-hydroxymethyl dihydropterin + Glycolaldehyde  (cytosol)
   Genes: mmp0243

5. ATP:2-amino-4-hydroxy-6-hydroxymethyl-7,8-dihydropteridine, EC 2.7.6.3
   ATP + 6-hydroxymethyl dihydropterin <-> AMP + 2-Amino-4-hydroxy-6-hydroxymethyl-7-8-dihydropteridinediphosphate  (cytosol)
   Genes: mmp0579

6. 7,8 dihydropteroate synthase (methanopterin)
   2-Amino-4-hydroxy-6-hydroxymethyl-7-8-dihydropteridinediphosphate + 4-(B-D-ribofuranosyl)aminobenzene 5'-phosphate <-> PPi + 7,8-dihydropterin-6-ylmethyl-4-(B-D-ribofuranosyl) aminobenzene 5'-phosphate  (cytosol)

7. Tetrahydromethanopterin synthase
   H2O + 2 NADH + 2 ATP + 2 S-Adenosyl-L-methionine + PRPP + 7,8-dihydropterin-6-ylmethyl-4-(B-D-ribofuranosyl) aminobenzene 5'-phosphate + (S)-2-Hydroxyglutarate <-> Phosphate + 2 NAD + 2 ADP + 2 PPi + 2 S-Adenosyl-homocysteine + H4MPT  (cytosol)

8. beta-ribofuranosylaminobenzene 5'-phosphate synthase
   PRPP + ABEE <-> CO2 + PPi + 4-(B-D-ribofuranosyl)aminobenzene 5'-phosphate  (cytosol)
   Genes: mmp0279

9. (S)-alpha-hydroxyglutarate dehydrogenase, EC 1.1.1.399, 1.1.1.95
   H+ + NADH + 2-Oxoglutarate <-> NAD + (S)-2-Hydroxyglutarate  (cytosol)

Subsystem: Tetrahydromethanopterin Biosynthesis